superpathway of mycolate biosynthesis in an organism or community that the file does not name
Subsystem of metaCycRxns (SysBioChalmers/RAVEN), a genome-scale metabolic model of an organism or community that the file does not name. It holds 4 reactions.

reaction | equation | compartment | EC | gene rule | PMID
RXN-10059 | Lignoceroyl-ACPs + Malonyl-CoA + H+ => 3-oxo-cerotoyl-ACPs + CO2 + CoA | several | 2.3.1.41 | - | -
RXN-10060 | 3-oxo-cerotoyl-ACPs + NADPH + H+ => NADP + R-3-hydroxycerotoyl-ACPs | several | 1.1.1.100 | - | -
3-hydroxycerotyl-[acp] dehydrase | R-3-hydroxycerotoyl-ACPs => Trans-D2-hexacos-2-enoyl-ACPs + H2O | several | 4.2.1.59 | - | -
trans-hexacos-2-enoyl-[acp] reductase | NADH + H+ + Trans-D2-hexacos-2-enoyl-ACPs => Cerotoyl-ACPs + NAD | several | 1.3.1.9 | - | -